AGORA2 Acinetobacter baumannii ABNIH26: Beta-alanine metabolism
Organism: Acinetobacter baumannii ABNIH26
5 reactions and 8 genes.

- 4-Aminobutanal + Water + Nicotinamide adenine dinucleotide → 4-Aminobutanoate + 2 proton + Nicotinamide adenine dinucleotide - reduced in the cytosol. Aminobutyraldehyde Dehydrogenase (EC 1.2.1.-, 1.2.1.19, 1.2.1.3), encoded by ABNIH26_RS33385 or ABNIH26_RS27665 or ABNIH26_RS29675 or ABNIH26_RS35450 or ABNIH26_RS23405 or ABNIH26_RS33620. Rhea 19108; KEGG R02549; MetaNetX MNXR95191.
- 4-Aminobutanal + Water + Nicotinamide adenine dinucleotide phosphate ⇌ 4-Aminobutanoate + 2 proton + Nicotinamide adenine dinucleotide phosphate - reduced in the cytosol. 4-Aminobutyraldehyde:nad[c]+ oxidoreductase (EC 1.2.1.3), encoded by ABNIH26_RS33385 or ABNIH26_RS27665 or ABNIH26_RS35450 or ABNIH26_RS29675 or ABNIH26_RS33620 or ABNIH26_RS23405. MetaNetX MNXR14923.
- L-aspartate + proton → beta-alanine + Carbon dioxide in the cytosol. Aspartate 1-Decarboxylase (EC 4.1.1.11, 4.1.1.15), encoded by 1224166.3.2097.peg. Rhea 19500; KEGG R00489; MetaNetX MNXR96077.
- beta-alanine + Pyruvate ⇌ L-alanine + 3-oxopropanoate in the cytosol. B-alanine-pyruvate aminotransferase (EC 2.6.1.18), encoded by ABNIH26_RS34775. MetaNetX MNXR738.
- beta-Aminopropion aldehyde + Water + Nicotinamide adenine dinucleotide → beta-alanine + 2 proton + Nicotinamide adenine dinucleotide - reduced in the cytosol. Beta-Aminopropion Aldehyde:NAD+ Oxidoreductase, encoded by ABNIH26_RS33385 or ABNIH26_RS27665 or ABNIH26_RS35450 or ABNIH26_RS29675 or ABNIH26_RS23405 or ABNIH26_RS33620. MetaNetX MNXR95891.